Purine metabolism in an organism or community that the file does not name
Subsystem of FNEF8-bin_6_1_model_KBase_model (celawson87/reverseEcology), a genome-scale metabolic model of an organism or community that the file does not name. It holds 44 reactions and 42 genes.
The model file names no subsystems; reactions are grouped by the subsystem or pathway that their identifiers have in BiGG, VMH, KEGG or MetaCyc, so a group may be only a fragment of its pathway.

1. guanosine 3 5 bisdiphosphate 3 diphosphohydrolase, EC 3.1.7.2
   H2O + Guanosine 3',5'-bis(diphosphate) => PPi + GDP  (cytosol_0)
   Genes: FNEF8-bin_6.genome.CDS.4411

2. ATP:AMP phosphotransferase, EC 2.7.4.3
   ATP + AMP + H+ <=> 2 ADP  (cytosol_0)
   Genes: FNEF8-bin_6.genome.CDS.4636

3. Guanosine 5'-monophosphate phosphohydrolase, EC 3.1.3.5
   H2O + GMP => Phosphate + Guanosine  (cytosol_0)
   Genes: FNEF8-bin_6.genome.CDS.2845

4. 1-(5-Phospho-D-ribosyl)-5-amino-4-imidazolecarboxylate carboxy-lyase, EC 4.1.1.21
   H+ + 5'-Phosphoribosyl-4-carboxy-5-aminoimidazole => CO2 + AIR  (cytosol_0)
   Genes: ((FNEF8-bin_6.genome.CDS.2767) and (FNEF8-bin_6.genome.CDS.2766)) or ((FNEF8-bin_6.genome.CDS.2766)) or ((FNEF8-bin_6.genome.CDS.2767))

5. 2 Formamido N1 5 phosphoribosylacetamidine cyclo ligase ADP forming, EC 6.3.3.1
   ATP + 5'-Phosphoribosylformylglycinamidine <=> ADP + Phosphate + H+ + AIR  (cytosol_0)
   Genes: ((FNEF8-bin_6.genome.CDS.3348)) or ((FNEF8-bin_6.genome.CDS.3348))

6. 2'-Deoxyguanosine 5'-monophosphate phosphohydrolase, EC 3.1.3.5
   H2O + dGMP => Phosphate + Deoxyguanosine  (cytosol_0)
   Genes: FNEF8-bin_6.genome.CDS.2845

7. Allantoate amidinohydrolase, EC 3.5.3.4
   H2O + Allantoate <=> Urea + Ureidoglycolate  (cytosol_0)
   Genes: FNEF8-bin_6.genome.CDS.2658

8. Urea amidohydrolase, EC 3.5.1.5
   H2O + 2 H+ + Urea => CO2 + 2 NH3  (cytosol_0)
   Genes: ((FNEF8-bin_6.genome.CDS.3280) and (FNEF8-bin_6.genome.CDS.3277) and (FNEF8-bin_6.genome.CDS.3278)) or ((FNEF8-bin_6.genome.CDS.3275) and (FNEF8-bin_6.genome.CDS.3274) and (FNEF8-bin_6.genome.CDS.3281) and (FNEF8-bin_6.genome.CDS.3276))

9. (S)-Ureidoglycolate:NADP+ oxidoreductase, EC 1.1.1.154
   NADP + Ureidoglycolate <=> NADPH + H+ + Oxalurate  (cytosol_0)
   Genes: ((FNEF8-bin_6.genome.CDS.3801)) or ((FNEF8-bin_6.genome.CDS.3801))

10. (S)-Ureidoglycolate:NAD+ oxidoreductase, EC 1.1.1.154, 1.1.1.350
   NAD + Ureidoglycolate <=> NADH + H+ + Oxalurate  (cytosol_0)
   Genes: ((FNEF8-bin_6.genome.CDS.3801)) or ((FNEF8-bin_6.genome.CDS.3801))

11. 5 phosphoribosylamine diphosphate phospho alpha D ribosyltransferase glutamate amidating, EC 2.4.2.14
   H2O + L-Glutamine + PRPP => PPi + L-Glutamate + H+ + 5-Phosphoribosylamine  (cytosol_0)
   Genes: ((FNEF8-bin_6.genome.CDS.4225)) or ((FNEF8-bin_6.genome.CDS.2624))

12. 5-Phospho-D-ribosylamine:glycine ligase (ADP-forming), EC 6.3.4.13
   ATP + Glycine + 5-Phosphoribosylamine => ADP + Phosphate + H+ + GAR  (cytosol_0)
   Genes: FNEF8-bin_6.genome.CDS.3961

13. 10 Formyltetrahydrofolate 5 phosphoribosylglycinamide formyltransferase, EC 2.1.2.2
   10-Formyltetrahydrofolate + GAR <=> H+ + Tetrahydrofolate + N-Formyl-GAR  (cytosol_0)
   Genes: ((FNEF8-bin_6.genome.CDS.3327)) or ((FNEF8-bin_6.genome.CDS.3327))

14. 10 Formyltetrahydrofolate 5 phosphoribosyl 5 amino 4 imidazolecarboxamide formyltransferase, EC 2.1.2.3
   10-Formyltetrahydrofolate + AICAR <=> Tetrahydrofolate + FAICAR  (cytosol_0)
   Genes: (FNEF8-bin_6.genome.CDS.2819) and (FNEF8-bin_6.genome.CDS.2819)

15. IMP 1,2-hydrolase (decyclizing), EC 2.1.2.3, 3.5.4.10
   H2O + IMP <=> FAICAR  (cytosol_0)
   Genes: (FNEF8-bin_6.genome.CDS.2819) and (FNEF8-bin_6.genome.CDS.2819)

16. 5 Phosphoribosylformylglycinamide L glutamine amido ligase ADP forming, EC 6.3.5.3
   H2O + ATP + L-Glutamine + N-Formyl-GAR => ADP + Phosphate + L-Glutamate + H+ + 5'-Phosphoribosylformylglycinamidine  (cytosol_0)
   Genes: (FNEF8-bin_6.genome.CDS.4756) and (FNEF8-bin_6.genome.CDS.4756)

17. ATP GDP phosphotransferase, EC 2.7.4.6
   ATP + GDP <=> ADP + GTP  (cytosol_0)
   Genes: FNEF8-bin_6.genome.CDS.4314

18. Adenosine 5'-monophosphate phosphohydrolase, EC 3.1.3.5
   H2O + AMP => Phosphate + Adenosine  (cytosol_0)
   Genes: FNEF8-bin_6.genome.CDS.2845

19. Adenosine ribohydrolase, EC 3.2.2.1, 3.2.2.7, 3.2.2.8
   H2O + Adenosine <=> D-Ribose + Adenine  (cytosol_0)
   Genes: FNEF8-bin_6.genome.CDS.2709 or FNEF8-bin_6.genome.CDS.571

20. AMP diphosphate phospho D ribosyltransferase, EC 2.4.2.7, 2.4.2.8
   PRPP + Adenine => PPi + AMP + H+  (cytosol_0)
   Genes: FNEF8-bin_6.genome.CDS.4496

21. ATP:adenosine 5'-phosphotransferase, EC 2.7.1.20, 2.7.1.74
   ATP + Adenosine <=> ADP + AMP + H+  (cytosol_0)
   Genes: FNEF8-bin_6.genome.CDS.174

22. IMP:L-aspartate ligase (GDP-forming), EC 6.3.4.4
   GTP + L-Aspartate + IMP => Phosphate + GDP + 2 H+ + Adenylosuccinate  (cytosol_0)
   Genes: FNEF8-bin_6.genome.CDS.4302

23. N6 1 2 dicarboxyethylAMP AMP lyase fumarate forming, EC 4.3.2.2
   Adenylosuccinate <=> AMP + Fumarate  (cytosol_0)
   Genes: ((FNEF8-bin_6.genome.CDS.3382)) or ((FNEF8-bin_6.genome.CDS.3382))

24. 1 5 Phosphoribosyl 5 amino 4 N succinocarboxamide imidazole AMP lyase, EC 4.3.2.2
   SAICAR <=> H+ + Fumarate + AICAR  (cytosol_0)
   Genes: ((FNEF8-bin_6.genome.CDS.3382)) or ((FNEF8-bin_6.genome.CDS.3382))

25. Inosine 5'-monophosphate phosphohydrolase, EC 3.1.3.5, 3.1.3.99
   H2O + IMP => Phosphate + Inosine  (cytosol_0)
   Genes: FNEF8-bin_6.genome.CDS.2845

26. P1 P4 bis5 adenosyl tetraphosphate nucleotidebisphosphohydrolase, EC 3.6.1.41
   H2O + AppppA => 2 ADP  (cytosol_0)
   Genes: FNEF8-bin_6.genome.CDS.4597

27. ATP:(d)GMP phosphotransferase, EC 2.7.4.12, 2.7.4.8
   ATP + H+ + dGMP <=> ADP + dGDP  (cytosol_0)
   Genes: ((FNEF8-bin_6.genome.CDS.4413)) or ((FNEF8-bin_6.genome.CDS.4413))

28. ATP dGDP phosphotransferase, EC 2.7.4.6
   ATP + dGDP <=> ADP + dGTP  (cytosol_0)
   Genes: FNEF8-bin_6.genome.CDS.4314

29. 1 5 Phosphoribosyl 5 amino 4 carboxyimidazole L aspartate ligase ADP forming, EC 6.3.2.6
   ATP + L-Aspartate + 5'-Phosphoribosyl-4-carboxy-5-aminoimidazole => ADP + Phosphate + H+ + SAICAR  (cytosol_0)
   Genes: ((FNEF8-bin_6.genome.CDS.2768)) or ((FNEF8-bin_6.genome.CDS.3348))

30. ATP IDP phosphotransferase, EC 2.7.4.6
   ATP + IDP <=> ADP + ITP  (cytosol_0)
   Genes: FNEF8-bin_6.genome.CDS.4314

31. ADPribose ribophosphohydrolase, EC 3.6.1.-, 3.6.1.13, 3.6.1.21
   H2O + ADPribose => AMP + 2 H+ + ribose-5-phosphate  (cytosol_0)
   Genes: FNEF8-bin_6.genome.CDS.4260 or FNEF8-bin_6.genome.CDS.4351

32. 2 Deoxyadenosine 5 diphosphate oxidized thioredoxin 2 oxidoreductase, EC 1.17.4.1
   ADP + trdrd => H2O + dADP + trdox  (cytosol_0)
   Genes: ((FNEF8-bin_6.genome.CDS.2565)) or ((FNEF8-bin_6.genome.CDS.2566))

33. ATP dAMP phosphotransferase, EC 2.7.4.11, 2.7.4.3
   ATP + H+ + dAMP <=> ADP + dADP  (cytosol_0)
   Genes: FNEF8-bin_6.genome.CDS.4636

34. ATP dADP phosphotransferase, EC 2.7.4.6
   ATP + dADP <=> ADP + dATP  (cytosol_0)
   Genes: FNEF8-bin_6.genome.CDS.4314

35. ATP:sulfate adenylyltransferase, EC 2.7.7.4
   ATP + Sulfate <=> PPi + APS  (cytosol_0)
   Genes: ((FNEF8-bin_6.genome.CDS.3795)) or ((FNEF8-bin_6.genome.CDS.3796))

36. ATP GTP 3 diphosphotransferase, EC 2.7.6.5
   ATP + GTP <=> AMP + 2 H+ + Guanosine 5'-triphosphate,3'-diphosphate  (cytosol_0)
   Genes: ((FNEF8-bin_6.genome.CDS.2499)) or ((FNEF8-bin_6.genome.CDS.4411))

37. ATP diphosphate lyase cyclizing 3 5 cyclic AMP forming, EC 4.6.1.1
   ATP => PPi + H+ + cAMP  (cytosol_0)
   Genes: ((FNEF8-bin_6.genome.CDS.4058 or FNEF8-bin_6.genome.CDS.3269)) or ((FNEF8-bin_6.genome.CDS.4058 or FNEF8-bin_6.genome.CDS.3269))

38. IMP:NAD+ oxidoreductase, EC 1.1.1.205
   H2O + NAD + IMP <=> NADH + H+ + XMP  (cytosol_0)
   Genes: FNEF8-bin_6.genome.CDS.3730

39. Xanthosine 5'-phosphate phosphohydrolase, EC 3.1.3.5
   H2O + XMP => Phosphate + Xanthosine  (cytosol_0)
   Genes: FNEF8-bin_6.genome.CDS.2845

40. 2'-Deoxyadenosine 5'-monophosphate phosphohydrolase, EC 3.1.3.5
   H2O + dAMP => Phosphate + Deoxyadenosine  (cytosol_0)
   Genes: FNEF8-bin_6.genome.CDS.2845

41. 2 Deoxyguanosine 5 diphosphate oxidized thioredoxin 2 oxidoreductase, EC 1.17.4.1
   GDP + trdrd => H2O + dGDP + trdox  (cytosol_0)
   Genes: ((FNEF8-bin_6.genome.CDS.2565)) or ((FNEF8-bin_6.genome.CDS.2566))

42. 5-Hydroxyisourate amidohydrolase, EC 3.5.2.17
   H2O + 5-Hydroxyisourate => H+ + 5-Hydroxy-2-oxo-4-ureido-2,5-dihydro-1H-imidazole-5-carboxylate  (cytosol_0)
   Genes: FNEF8-bin_6.genome.CDS.2832

43. rxn04457
   5-Hydroxy-2-oxo-4-ureido-2,5-dihydro-1H-imidazole-5-carboxylate => CO2 + (R)-Allantoin  (cytosol_0)
   Genes: unknown gene

44. ATP GMP phosphotransferase, EC 2.7.4.8
   ATP + H+ + GMP <=> ADP + GDP  (cytosol_0)
   Genes: ((FNEF8-bin_6.genome.CDS.4413)) or ((FNEF8-bin_6.genome.CDS.4413))